AGORA 1.03 Bifidobacterium longum infantis 157F-NC: NAD metabolism
Organism: Bifidobacterium longum infantis 157F-NC
16 reactions and 14 genes.

1. L-aspartate oxidase, EC 1.4.3.16, 1.4.3.2
   L-aspartate(1-) + H2O + O2 => Hydrogen peroxide + Ammonium + Oxaloacetate  (cytosol)
   Genes: 565040.3.peg.1297

2. L-aspartate oxidase, EC 1.5.99
   L-aspartate(1-) + Fumarate => H+ + Iminoaspartate + Succinate  (cytosol)

3. quinolinate synthase, EC 2.5.1.72
   Dihydroxyacetone phosphate + Iminoaspartate => 2 H2O + phosphate + quinolinate(2-)  (cytosol)
   Genes: 565040.3.peg.1298

4. Nicotinate-Nucleotide Diphosphorylase (Carboxylating), EC 2.4.2.19
   2 H+ + 5-Phospho-alpha-D-ribose 1-diphosphate + quinolinate(2-) => CO2 + Nicotinate D-ribonucleotide + Diphosphate  (cytosol)
   Genes: 565040.3.peg.1296

5. Nicotinate-Nucleotide Adenylyltransferase, EC 2.7.7.1, 2.7.7.18
   ATP + H+ + Nicotinate D-ribonucleotide => Deamino-NAD+ + Diphosphate  (cytosol)
   Genes: 565040.3.peg.624

6. NAD synthase (nh3), EC 6.3.1.5, 6.3.5.1
   ATP + Deamino-NAD+ + Ammonium => AMP + H+ + NAD+ + Diphosphate  (cytosol)
   Genes: 565040.3.peg.714

7. NAD Synthase (Glutamine-Hydrolysing), EC 6.3.5.1
   ATP + Deamino-NAD+ + L-glutamine + H2O => AMP + L-glutamate(1-) + H+ + NAD+ + Diphosphate  (cytosol)
   Genes: 565040.3.peg.714

8. Nicotinate D-Ribonucleotide Phosphohydrolase, EC 3.1.3.-, 3.1.3.5
   H2O + Nicotinate D-ribonucleotide => Nicotinate D-ribonucleoside + phosphate  (cytosol)
   Genes: (565040.3.peg.1505 and 565040.3.peg.1506) or 565040.3.peg.1517

9. L-aspartate oxidase, EC 1.4.3.16
   L-aspartate(1-) + O2 => Hydrogen peroxide + H+ + Iminoaspartate  (cytosol)
   Genes: 565040.3.peg.1297

10. L-aspartate oxidase
   L-aspartate(1-) + FMN => Reduced FMN + H+ + Iminoaspartate  (cytosol)
   Genes: 565040.3.peg.1297

11. NAD Kinase, EC 2.7.1.23
   ATP + NAD+ => ADP + H+ + NADP+  (cytosol)
   Genes: 565040.3.peg.612

12. NAD kinase (dTTP), EC 2.7.1.23
   dTTP + NAD+ => dTDP + H+ + NADP+  (cytosol)
   Genes: 565040.3.peg.612

13. nicotinamidase, EC 3.5.1.19
   H2O + Nicotinamide => Nicotinate + Ammonium  (cytosol)
   Genes: 565040.3.peg.779

14. NAPRTase, EC 2.4.2.11
   H+ + Nicotinate + 5-Phospho-alpha-D-ribose 1-diphosphate => Nicotinate D-ribonucleotide + Diphosphate  (cytosol)
   Genes: 565040.3.peg.330

15. NAD(P) transhydrogenase (B-specific)
   NAD+ + NADPH <=> NADH + NADP+  (cytosol)
   Genes: 565040.3.peg.823 and 565040.3.peg.824 and 565040.3.peg.825

16. NAD(P) transhydrogenase, EC 1.6.1.1
   2 H+ [extracellular space] + NADH [cytosol] + NADP+ [cytosol] => 2 H+ [cytosol] + NAD+ [cytosol] + NADPH [cytosol]
   Genes: 565040.3.peg.823 and 565040.3.peg.824 and 565040.3.peg.825

Genes: 565040.3.peg.1297, 565040.3.peg.612, 565040.3.peg.714, 565040.3.peg.330, 565040.3.peg.779, 565040.3.peg.624, 565040.3.peg.1296, 565040.3.peg.1505, 565040.3.peg.1506, 565040.3.peg.1517, 565040.3.peg.1298, 565040.3.peg.823, 565040.3.peg.824, 565040.3.peg.825